One subsystem of AGORA2 Escherichia coli O104 H4 str 11 4632 C4, a genome-scale metabolic model of Escherichia coli O104 H4 str 11 4632 C4, version 2.01: 6 reactions and 15 genes.

- NAD+ + All-trans-Retinol <-> H+ + NADH + All-trans-Retinal in the cytosol. Retinol Dehydrogenase (All-Trans) (EC 1.1.1.1, 1.1.1.105), encoded by EUNG_RS24480 or EUNG_RS04555 or EUNG_RS29535 or EUNG_RS02445 or WP_000737352.1 or EUNG_RS19290 or EUNG_RS06255 or WP_001386983.1 or EUNG_RS18015 or WP_000061766.1.
- H2O + NAD+ + All-trans-Retinal -> 2 H+ + NADH + all-trans-retinoate in the cytosol. Retinal Dehydrogenase (EC 1.2.1.36), encoded by WP_000138619.1 or EUNG_RS18440.
- All-trans-Retinol <-> 11-cis-retinol in the cytosol. Retinol Isomerase (11-Cis) (EC 5.2.1.7), encoded by WP_001216325.1.
- Palmitoyl-CoA (n-C16:0CoA) + 11-cis-retinol <-> 11-Cis-Retinyl-Palmitate + CoA in the cytosol. Long-Chain-Alcohol O-Fatty-Acyltransferase (EC 2.3.1.75, 2.3.1.76, 2.3.1.135), encoded by EUNG_RS13140 or WP_000086722.1.
- Acyl coenzyme A + All-trans-Retinol <-> Retinyl Ester + CoA + H+ in the cytosol. Acyl-CoA:retinol O-acyltransferase, encoded by WP_000086722.1 or EUNG_RS13140.
- 9-cis-Retinal + H2O + NAD+ <-> 9-cis-retinoate + 2 H+ + NADH in the cytosol. retinal:NAD+ oxidoreductase, encoded by EUNG_RS18440 or WP_000138619.1.

Subsystem: Vitamin A metabolism